One subsystem of SRR9275422.asm1 (Gibbons-Lab/2021_microbiome_course_data), a genome-scale metabolic model of an organism or community that the file does not name: 7 reactions and 5 genes.
The model file names no subsystems; reactions are grouped by the subsystem or pathway that their identifiers have in BiGG, VMH, KEGG or MetaCyc, so a group may be only a fragment of its pathway.

- Allantoin + H2O => Allantoate + H+ in the cytosol. Allantoinase (EC 3.5.2.5), encoded by k141_4_28 or k141_8_133. Rhea 30819, 30820; MetaNetX MNXR95769.
- CO2 + H2O <=> Carbonic acid in the cytosol. Carboxylic acid dissociation, encoded by k141_10_32. MetaNetX MNXR138493.
- 2 H+ [periplasm] + Nitrite [periplasm] + 3 Ubiquinol-8 [cytosol] => 2 H2O [periplasm] + Ammonium [periplasm] + 3 Ubiquinone-8 [cytosol]. Nitrite Reductase (Ubiquinole-8, periplasm), no gene assigned. Rhea 29155, 29156; MetaNetX MNXR102064.
- H2O + 2 H+ + (-)-Ureidoglycolate => CO2 + Glyoxylate + 2 Ammonium in the cytosol. Ureidoglycolate hydrolase (EC 3.5.1.116, 3.5.3.19), no gene assigned. Rhea 19809, 19810; KEGG R00469; MetaNetX MNXR105091.
- NADH + 2 Nitric oxide + 2 O2 => H+ + NAD+ + 2 Nitrate in the cytosol. Nitric oxide dioxygenase (EC 1.14.12.17), no gene assigned. Rhea 19469, 19470; KEGG R05724; MetaNetX MNXR101996.
- L-Glutamate + H2O + NAD+ <=> 2-Oxoglutarate + 2 H+ + NADH + Ammonia in the cytosol. Glutamate dehydrogenase (NAD) (EC 1.4.1.2, 1.4.1.3, 1.4.1.4), encoded by k141_10_28. Rhea 15133, 15134; KEGG R00243; MetaNetX MNXR100085.
- 2-Oxoglutarate + 2 Reduced ferredoxin + L-Glutamine + 2 H+ => 2 Oxidized ferredoxin + 2 L-Glutamate in the cytosol. L-glutamate ferredoxin oxidoreductase (EC 1.4.7.1), encoded by k141_8_146. KEGG R00021; MetaNetX MNXR100245.

Subsystem: Nitrogen metabolism